One subsystem of Sutterella_wadsworthensis_2_1_59BFAA_SEED_model (LuisSoares/MMinte), a genome-scale metabolic model of Sutterella wadsworthensis: 7 reactions and 7 genes.
The model file names no subsystems; reactions are grouped by the subsystem or pathway that their identifiers have in BiGG, VMH, KEGG or MetaCyc, so a group may be only a fragment of its pathway.

1. ATP:D-ribulose 5-phosphotransferase, EC 2.7.1.16, 2.7.1.47
   ATP + D-Ribulose <-> ADP + H+ + D-Ribulose5-phosphate  (cytosol_0)
   Genes: fig|742823.3.peg.1740 or RefSeq.742823.3.ADMG01000037.CDS.126100.126939.rev

2. D xylose aldose ketose isomerase, EC 5.3.1.5
   Xylose <-> D-Lyxulose  (cytosol_0)
   Genes: fig|742823.3.peg.513

3. ATP:D-xylulose 5-phosphotransferase, EC 2.7.1.17
   ATP + D-Lyxulose <-> ADP + H+ + D-Xylulose5-phosphate  (cytosol_0)
   Genes: fig|742823.3.peg.1568

4. UTP:alpha-D-glucose-1-phosphate uridylyltransferase, EC 2.7.7.9
   UTP + Glucose-1-phosphate <-> PPi + UDP-glucose  (cytosol_0)
   Genes: fig|742823.3.peg.519

5. D Galacturonate aldose ketose isomerase, EC 5.3.1.12
   D-Galacturonate <-> D-Tagaturonate  (cytosol_0)
   Genes: RefSeq.742823.3.ADMG01000028.CDS.34420.35157.rev

6. L-Arabitol:NADP+ 1-oxidoreductase, EC 1.1.1.21
   NADP + L-Lyxitol <-> NADPH + H+ + L-Arabinose  (cytosol_0)
   Genes: fig|742823.3.peg.1973

7. D glucuronate aldose ketose isomerase, EC 5.3.1.12
   Glucuronate <-> D-Fructuronate  (cytosol_0)
   Genes: RefSeq.742823.3.ADMG01000028.CDS.34420.35157.rev

Subsystem: Pentose and glucuronate interconversions